A KEGG organism pathway
Organism: Mariluticola halotolerans (Prokaryotes > Bacteria > Alphaproteobacteria > Mariluticola) (part 1 of 2)
The steps and any description are KEGG's general ones. This genome's genes are matched to them by orthology.

## Reaction sequence 1
1. Pyruvate <=> (S)-2-Acetolactate. (S)-2-Acetolactate + CO2 <=> 2 Pyruvate (R00226, EC 2.2.1.6). Catalysed by acetolactate synthase I/II/III large subunit: L1P08_05900, L1P08_15070; acetolactate synthase I/III small subunit: ilvN (L1P08_05895).
2. (S)-2-Acetolactate <=> 3-Hydroxy-3-methyl-2-oxobutanoic acid (R05071, EC 1.1.1.86). Catalysed by ketol-acid reductoisomerase: ilvC (L1P08_05835).
3. 3-Hydroxy-3-methyl-2-oxobutanoic acid <=> (R)-2,3-Dihydroxy-3-methylbutanoate. (R)-2,3-Dihydroxy-3-methylbutanoate + NADP+ <=> 3-Hydroxy-3-methyl-2-oxobutanoic acid + NADPH + H+ (R04440, EC 1.1.1.86). Catalysed by ketol-acid reductoisomerase: ilvC.
* Alternative to steps 2-3: (S)-2-Acetolactate => (R)-2,3-Dihydroxy-3-methylbutanoate. (R)-2,3-Dihydroxy-3-methylbutanoate + NADP+ <=> (S)-2-Acetolactate + NADPH + H+ (R04439, EC 1.1.1.86). Catalysed by ketol-acid reductoisomerase: ilvC.
4. (R)-2,3-Dihydroxy-3-methylbutanoate <=> 3-Methyl-2-oxobutanoic acid. (R)-2,3-Dihydroxy-3-methylbutanoate <=> 3-Methyl-2-oxobutanoic acid + H2O (R04441, EC 4.2.1.9). Catalysed by dihydroxy-acid dehydratase: L1P08_01280, ilvD (L1P08_05675).
5. 3-Methyl-2-oxobutanoic acid <=> L-Valine. L-Valine + 2-Oxoglutarate <=> 3-Methyl-2-oxobutanoic acid + L-Glutamate (R01214, EC 2.6.1.42). Catalysed by branched-chain amino acid aminotransferase: L1P08_00130.
6. New starting compound: 2-Oxobutanoate <=> (S)-2-Aceto-2-hydroxybutanoate. Pyruvate + 2-Oxobutanoate <=> (S)-2-Aceto-2-hydroxybutanoate + CO2 (R08648, EC 2.2.1.6). Catalysed by acetolactate synthase I/II/III large subunit: L1P08_05900, L1P08_15070; acetolactate synthase I/III small subunit: ilvN.
7. (S)-2-Aceto-2-hydroxybutanoate <=> (R)-3-Hydroxy-3-methyl-2-oxopentanoate (R05069, EC 1.1.1.86). Catalysed by ketol-acid reductoisomerase: ilvC.
8. (R)-3-Hydroxy-3-methyl-2-oxopentanoate <=> (R)-2,3-Dihydroxy-3-methylpentanoate. (R)-2,3-Dihydroxy-3-methylpentanoate + NADP+ <=> (R)-3-Hydroxy-3-methyl-2-oxopentanoate + NADPH + H+ (R05068, EC 1.1.1.86). Catalysed by ketol-acid reductoisomerase: ilvC.
9. (R)-2,3-Dihydroxy-3-methylpentanoate <=> (S)-3-Methyl-2-oxopentanoic acid. (R)-2,3-Dihydroxy-3-methylpentanoate <=> (S)-3-Methyl-2-oxopentanoic acid + H2O (R05070, EC 4.2.1.9). Catalysed by dihydroxy-acid dehydratase: L1P08_01280, ilvD.
10. (S)-3-Methyl-2-oxopentanoic acid <=> L-Isoleucine. L-Isoleucine + 2-Oxoglutarate <=> (S)-3-Methyl-2-oxopentanoic acid + L-Glutamate (R02199, EC 2.6.1.42). Catalysed by branched-chain amino acid aminotransferase: L1P08_00130.

## Reaction sequence 2
1. Phosphoenolpyruvate + D-Erythrose 4-phosphate <=> 2-Dehydro-3-deoxy-D-arabino-heptonate 7-phosphate. Phosphoenolpyruvate + D-Erythrose 4-phosphate + H2O <=> 2-Dehydro-3-deoxy-D-arabino-heptonate 7-phosphate + Orthophosphate (R01826, EC 2.5.1.54). Catalysed by 3-deoxy-7-phosphoheptulonate synthase: L1P08_00155, L1P08_02060.
2. 2-Dehydro-3-deoxy-D-arabino-heptonate 7-phosphate <=> 3-Dehydroquinate. 2-Dehydro-3-deoxy-D-arabino-heptonate 7-phosphate <=> 3-Dehydroquinate + Orthophosphate (R03083, EC 4.2.3.4). Catalysed by 3-dehydroquinate synthase: aroB (L1P08_12725).
3. 3-Dehydroquinate <=> 3-Dehydroshikimate. 3-Dehydroquinate <=> 3-Dehydroshikimate + H2O (R03084, EC 4.2.1.10). Catalysed by 3-dehydroquinate dehydratase II: L1P08_01950, aroQ (L1P08_02575).
4. 3-Dehydroshikimate <=> Shikimate. Shikimate + NADP+ <=> 3-Dehydroshikimate + NADPH + H+ (R02413, EC 1.1.1.25). Catalysed by shikimate dehydrogenase: L1P08_11140.
5. Shikimate <=> Shikimate 3-phosphate. ATP + Shikimate <=> ADP + Shikimate 3-phosphate (R02412, EC 2.7.1.71). Catalysed by shikimate kinase: L1P08_12730.
6. Shikimate 3-phosphate <=> 5-O-(1-Carboxyvinyl)-3-phosphoshikimate. Phosphoenolpyruvate + Shikimate 3-phosphate <=> Orthophosphate + 5-O-(1-Carboxyvinyl)-3-phosphoshikimate (R03460, EC 2.5.1.19). Catalysed by 3-phosphoshikimate 1-carboxyvinyltransferase: aroA (L1P08_09875).
7. 5-O-(1-Carboxyvinyl)-3-phosphoshikimate <=> Chorismate. 5-O-(1-Carboxyvinyl)-3-phosphoshikimate <=> Chorismate + Orthophosphate (R01714, EC 4.2.3.5). Catalysed by chorismate synthase: aroC (L1P08_07370).

## Reaction sequence 3
1. Chorismate <=> Anthranilate. Chorismate + Ammonia <=> Anthranilate + Pyruvate + H2O (R00985, EC 4.1.3.27). Catalysed by anthranilate synthase component I: trpE (L1P08_03025); anthranilate synthase component II: L1P08_03020. Alternatively: Chorismate + L-Glutamine <=> Anthranilate + Pyruvate + L-Glutamate (R00986, EC 4.1.3.27). Catalysed by anthranilate synthase component I: trpE; anthranilate synthase component II: L1P08_03020.
2. Anthranilate <=> N-(5-Phospho-D-ribosyl)anthranilate. N-(5-Phospho-D-ribosyl)anthranilate + Diphosphate <=> Anthranilate + 5-Phospho-alpha-D-ribose 1-diphosphate (R01073, EC 2.4.2.18). Catalysed by anthranilate phosphoribosyltransferase: trpD (L1P08_03015).
3. N-(5-Phospho-D-ribosyl)anthranilate <=> 1-(2-Carboxyphenylamino)-1-deoxy-D-ribulose 5-phosphate (R03509, EC 5.3.1.24). Catalysed by phosphoribosylanthranilate isomerase: L1P08_09910.
4. 1-(2-Carboxyphenylamino)-1-deoxy-D-ribulose 5-phosphate <=> Indoleglycerol phosphate. 1-(2-Carboxyphenylamino)-1-deoxy-D-ribulose 5-phosphate <=> Indoleglycerol phosphate + CO2 + H2O (R03508, EC 4.1.1.48). Catalysed by indole-3-glycerol phosphate synthase: trpC (L1P08_03010).
5. Indoleglycerol phosphate <=> L-Tryptophan. L-Serine + Indoleglycerol phosphate <=> L-Tryptophan + D-Glyceraldehyde 3-phosphate + H2O (R02722, EC 4.2.1.20). Catalysed by tryptophan synthase alpha chain: trpA (L1P08_09920); tryptophan synthase beta chain: trpB (L1P08_09915).

## Reaction sequence 4
1. Acetyl-CoA + Oxaloacetate <=> Citrate. Citrate + CoA <=> Acetyl-CoA + H2O + Oxaloacetate (R00351, EC 2.3.3.1). Catalysed by citrate synthase: L1P08_02740, L1P08_02745, gltA (L1P08_02960).
2. Citrate <=> cis-Aconitate. Citrate <=> cis-Aconitate + H2O (R01325, EC 4.2.1.3). Catalysed by aconitate hydratase: acnA (L1P08_11430).
3. cis-Aconitate <=> Isocitrate. Isocitrate <=> cis-Aconitate + H2O (R01900, EC 4.2.1.3). Catalysed by aconitate hydratase: acnA.
4. Isocitrate <=> Glyoxylate. Isocitrate <=> Succinate + Glyoxylate (R00479, EC 4.1.3.1). Catalysed by isocitrate/methylisocitrate lyase: aceA (L1P08_15780).
5. Acetyl-CoA + Glyoxylate <=> (S)-Malate. (S)-Malate + CoA <=> Acetyl-CoA + H2O + Glyoxylate (R00472, EC 2.3.3.9). Catalysed by malate synthase: L1P08_15785.
6. (S)-Malate <=> Oxaloacetate. (S)-Malate + NAD+ <=> Oxaloacetate + NADH + H+ (R00342, EC 1.1.1.37). Catalysed by malate dehydrogenase: mdh (L1P08_11835).

## Reaction sequence 5
1. 3-Methyl-2-oxobutanoic acid + Acetyl-CoA <=> alpha-Isopropylmalate. alpha-Isopropylmalate + CoA <=> Acetyl-CoA + 3-Methyl-2-oxobutanoic acid + H2O (R01213, EC 2.3.3.13). Catalysed by 2-isopropylmalate synthase: cimA (L1P08_02115), L1P08_05805.
2. alpha-Isopropylmalate <=> (2R,3S)-3-Isopropylmalate. alpha-Isopropylmalate <=> 2-Isopropylmaleate + H2O (R03968, EC 4.2.1.33). Catalysed by 3-isopropylmalate/(R)-2-methylmalate dehydratase large subunit: leuC (L1P08_11700), L1P08_14650; 3-isopropylmalate/(R)-2-methylmalate dehydratase small subunit: leuD (L1P08_11725), L1P08_14595. Then: (2R,3S)-3-Isopropylmalate <=> 2-Isopropylmaleate + H2O (R04001, EC 4.2.1.33). Catalysed by 3-isopropylmalate/(R)-2-methylmalate dehydratase large subunit: leuC, L1P08_14650; 3-isopropylmalate/(R)-2-methylmalate dehydratase small subunit: leuD, L1P08_14595.
3. (2R,3S)-3-Isopropylmalate => 4-Methyl-2-oxopentanoate. (2R,3S)-3-Isopropylmalate + NAD+ <=> (2S)-2-Isopropyl-3-oxosuccinate + NADH + H+ (R04426, EC 1.1.1.85). Catalysed by 3-isopropylmalate dehydrogenase: leuB (L1P08_11735). Then: 4-Methyl-2-oxopentanoate + CO2 <=> (2S)-2-Isopropyl-3-oxosuccinate (R01652). Non-enzymatic.

## Reaction sequence 6
1. L-Serine <=> O-Acetyl-L-serine. L-Serine + Acetyl-CoA <=> O-Acetyl-L-serine + CoA (R00586, EC 2.3.1.30). Catalysed by serine O-acetyltransferase: cysE (L1P08_04990).
2. O-Acetyl-L-serine + Hydrogen sulfide <=> L-Cysteine. O-Acetyl-L-serine + Hydrogen sulfide <=> L-Cysteine + Acetate (R00897, EC 2.5.1.47). Catalysed by cysteine synthase: L1P08_06160.

## Reaction sequence 7 (genes listed for only part of it)
1. 5-Phospho-alpha-D-ribose 1-diphosphate <=> 1-(5-Phospho-D-ribosyl)-ATP. 1-(5-Phospho-D-ribosyl)-ATP + Diphosphate <=> ATP + 5-Phospho-alpha-D-ribose 1-diphosphate (R01071, EC 2.4.2.17). Catalysed by ATP phosphoribosyltransferase: hisG (L1P08_07860); ATP phosphoribosyltransferase regulatory subunit: L1P08_07865.
2. 1-(5-Phospho-D-ribosyl)-ATP <=> Phosphoribosyl-AMP. 1-(5-Phospho-D-ribosyl)-ATP + H2O <=> Phosphoribosyl-AMP + Diphosphate (R04035, EC 3.6.1.31). Catalysed by phosphoribosyl-ATP pyrophosphohydrolase: L1P08_10800.
3. Phosphoribosyl-AMP <=> 5-(5-Phospho-D-ribosylaminoformimino)-1-(5-phosphoribosyl)-imidazole-4-carboxamide. Phosphoribosyl-AMP + H2O <=> 5-(5-Phospho-D-ribosylaminoformimino)-1-(5-phosphoribosyl)-imidazole-4-carboxamide (R04037, EC 3.5.4.19). Catalysed by phosphoribosyl-AMP cyclohydrolase: hisI (L1P08_04950).
4. 5-(5-Phospho-D-ribosylaminoformimino)-1-(5-phosphoribosyl)-imidazole-4-carboxamide <=> N-(5'-Phospho-D-1'-ribulosylformimino)-5-amino-1-(5''-phospho-D-ribosyl)-4-imidazolecarboxamide (R04640, EC 5.3.1.16). Catalysed by phosphoribosylformimino-5-aminoimidazole carboxamide ribotide isomerase: hisA (L1P08_10790).
5. N-(5'-Phospho-D-1'-ribulosylformimino)-5-amino-1-(5''-phospho-D-ribosyl)-4-imidazolecarboxamide <=> D-erythro-1-(Imidazol-4-yl)glycerol 3-phosphate. N-(5'-Phospho-D-1'-ribulosylformimino)-5-amino-1-(5''-phospho-D-ribosyl)-4-imidazolecarboxamide + L-Glutamine <=> D-erythro-1-(Imidazol-4-yl)glycerol 3-phosphate + 1-(5'-Phosphoribosyl)-5-amino-4-imidazolecarboxamide + L-Glutamate (R04558, EC 4.3.2.10). Catalysed by imidazole glycerol-phosphate synthase subunit HisF: hisF (L1P08_10795); imidazole glycerol-phosphate synthase subunit HisH: hisH (L1P08_10785).
6. D-erythro-1-(Imidazol-4-yl)glycerol 3-phosphate <=> 3-(Imidazol-4-yl)-2-oxopropyl phosphate. D-erythro-1-(Imidazol-4-yl)glycerol 3-phosphate <=> 3-(Imidazol-4-yl)-2-oxopropyl phosphate + H2O (R03457, EC 4.2.1.19). Catalysed by imidazoleglycerol-phosphate dehydratase: hisB (L1P08_10775).
7. 3-(Imidazol-4-yl)-2-oxopropyl phosphate <=> L-Histidinol phosphate. L-Histidinol phosphate + 2-Oxoglutarate <=> 3-(Imidazol-4-yl)-2-oxopropyl phosphate + L-Glutamate (R03243, EC 2.6.1.9). Catalysed by histidinol-phosphate aminotransferase: hisC (L1P08_12390).
8. L-Histidinol phosphate <=> L-Histidinol. Reaction R03013. No gene is listed for this step.
9. L-Histidinol <=> L-Histidinal. L-Histidinol + NAD+ <=> L-Histidinal + NADH + H+ (R03012, EC 1.1.1.23). Catalysed by histidinol dehydrogenase: hisD (L1P08_08195).
10. L-Histidinal <=> L-Histidine. L-Histidinal + H2O + NAD+ <=> L-Histidine + NADH + H+ (R01163, EC 1.1.1.23). Catalysed by histidinol dehydrogenase: hisD.

## Reaction sequence 8 (genes listed for only part of it)
1. GTP <=> 2,5-Diamino-6-(5-phospho-D-ribosylamino)pyrimidin-4(3H)-one. GTP + 4 H2O <=> Formate + 2,5-Diamino-6-(5-phospho-D-ribosylamino)pyrimidin-4(3H)-one + 2 Orthophosphate (R00425, EC 3.5.4.25). Catalysed by 3,4-dihydroxy 2-butanone 4-phosphate synthase / GTP cyclohydrolase II: ribB (L1P08_15265).
2. 2,5-Diamino-6-(5-phospho-D-ribosylamino)pyrimidin-4(3H)-one <=> 5-Amino-6-(5'-phosphoribosylamino)uracil. 2,5-Diamino-6-(5-phospho-D-ribosylamino)pyrimidin-4(3H)-one + H2O <=> 5-Amino-6-(5'-phosphoribosylamino)uracil + Ammonia (R03459, EC 3.5.4.26). Catalysed by diaminohydroxyphosphoribosylaminopyrimidine deaminase / 5-amino-6-(5-phosphoribosylamino)uracil reductase: ribD (L1P08_15255).
3. 5-Amino-6-(5'-phosphoribosylamino)uracil <=> 5-Amino-6-(5'-phospho-D-ribitylamino)uracil. 5-Amino-6-(5'-phospho-D-ribitylamino)uracil + NADP+ <=> 5-Amino-6-(5'-phosphoribosylamino)uracil + NADPH + H+ (R03458, EC 1.1.1.193). Catalysed by diaminohydroxyphosphoribosylaminopyrimidine deaminase / 5-amino-6-(5-phosphoribosylamino)uracil reductase: ribD.
4. 5-Amino-6-(5'-phospho-D-ribitylamino)uracil <=> 5-Amino-6-(1-D-ribitylamino)uracil. Reaction R07280. No gene is listed for this step.
5. New starting compound: D-Ribulose 5-phosphate <=> L-3,4-Dihydroxybutan-2-one 4-phosphate. D-Ribulose 5-phosphate <=> L-3,4-Dihydroxybutan-2-one 4-phosphate + Formate (R07281, EC 4.1.99.12). Catalysed by 3,4-dihydroxy 2-butanone 4-phosphate synthase / GTP cyclohydrolase II: ribB.
6. 5-Amino-6-(1-D-ribitylamino)uracil + L-3,4-Dihydroxybutan-2-one 4-phosphate <=> 6,7-Dimethyl-8-(D-ribityl)lumazine. 5-Amino-6-(1-D-ribitylamino)uracil + L-3,4-Dihydroxybutan-2-one 4-phosphate <=> 6,7-Dimethyl-8-(D-ribityl)lumazine + 2 H2O + Orthophosphate (R04457, EC 2.5.1.78). Catalysed by 6,7-dimethyl-8-ribityllumazine synthase: ribH (L1P08_15270).
7. 6,7-Dimethyl-8-(D-ribityl)lumazine <=> Riboflavin. 2 6,7-Dimethyl-8-(D-ribityl)lumazine <=> Riboflavin + 5-Amino-6-(1-D-ribitylamino)uracil (R00066, EC 2.5.1.9). Catalysed by riboflavin synthase: L1P08_15260.
8. Riboflavin <=> FMN. ATP + Riboflavin <=> ADP + FMN (R00549, EC 2.7.1.26). Catalysed by riboflavin kinase / FMN adenylyltransferase: L1P08_07820.
9. FMN <=> FAD. ATP + FMN <=> Diphosphate + FAD (R00161, EC 2.7.7.2). Catalysed by riboflavin kinase / FMN adenylyltransferase: L1P08_07820.

## Reaction sequence 9 (genes listed for only part of it)
1. L-Aspartate <=> 4-Phospho-L-aspartate. ATP + L-Aspartate <=> ADP + 4-Phospho-L-aspartate (R00480, EC 2.7.2.4). Catalysed by aspartate kinase: L1P08_08655, L1P08_12835.
2. 4-Phospho-L-aspartate <=> L-Aspartate 4-semialdehyde. L-Aspartate 4-semialdehyde + Orthophosphate + NADP+ <=> 4-Phospho-L-aspartate + NADPH + H+ (R02291, EC 1.2.1.11). Catalysed by aspartate-semialdehyde dehydrogenase: L1P08_11760.
3. L-Aspartate 4-semialdehyde <=> (2S,4S)-4-Hydroxy-2,3,4,5-tetrahydrodipicolinate. L-Aspartate 4-semialdehyde + Pyruvate <=> (2S,4S)-4-Hydroxy-2,3,4,5-tetrahydrodipicolinate + H2O (R10147, EC 4.3.3.7). Catalysed by 4-hydroxy-tetrahydrodipicolinate synthase: L1P08_05750, dapA (L1P08_06720), L1P08_09515, L1P08_10285, L1P08_13525, L1P08_15190, L1P08_15380.
4. (2S,4S)-4-Hydroxy-2,3,4,5-tetrahydrodipicolinate <=> 2,3,4,5-Tetrahydrodipicolinate. 2,3,4,5-Tetrahydrodipicolinate + NAD+ + H2O <=> (2S,4S)-4-Hydroxy-2,3,4,5-tetrahydrodipicolinate + NADH + H+ (R04198, EC 1.17.1.8). Catalysed by 4-hydroxy-tetrahydrodipicolinate reductase: dapB (L1P08_10830). Alternatively: 2,3,4,5-Tetrahydrodipicolinate + NADP+ + H2O <=> (2S,4S)-4-Hydroxy-2,3,4,5-tetrahydrodipicolinate + NADPH + H+ (R04199, EC 1.17.1.8). Catalysed by 4-hydroxy-tetrahydrodipicolinate reductase: dapB.
5. 2,3,4,5-Tetrahydrodipicolinate <=> LL-2,6-Diaminoheptanedioate. Reaction R07613. No gene is listed for this step.
6. LL-2,6-Diaminoheptanedioate <=> meso-2,6-Diaminoheptanedioate (R02735, EC 5.1.1.7). Catalysed by diaminopimelate epimerase: dapF (L1P08_11385).
7. meso-2,6-Diaminoheptanedioate <=> L-Lysine. meso-2,6-Diaminoheptanedioate <=> L-Lysine + CO2 (R00451, EC 4.1.1.20). Catalysed by diaminopimelate decarboxylase: L1P08_04440, lysA (L1P08_12450).

## Reaction sequence 10 (genes listed for only part of it)
1. L-Glutamate <=> L-Glutamyl-tRNA(Glu). tRNA(Glu) + L-Glutamate + ATP <=> L-Glutamyl-tRNA(Glu) + Diphosphate + AMP (R05578, EC 6.1.1.17). Catalysed by glutamyl-tRNA synthetase: gltX (L1P08_02075), gltX (L1P08_02965).
2. L-Glutamyl-tRNA(Glu) <=> (S)-4-Amino-5-oxopentanoate. Reaction R04109. No gene is listed for this step.
3. (S)-4-Amino-5-oxopentanoate <=> 5-Aminolevulinate. Reaction R02272. No gene is listed for this step.
4. 5-Aminolevulinate <=> Porphobilinogen. 2 5-Aminolevulinate <=> Porphobilinogen + 2 H2O (R00036, EC 4.2.1.24). Catalysed by porphobilinogen synthase: hemB (L1P08_06635).
5. Porphobilinogen <=> Hydroxymethylbilane. 4 Porphobilinogen + H2O <=> Hydroxymethylbilane + 4 Ammonia (R00084, EC 2.5.1.61). Catalysed by hydroxymethylbilane synthase: hemC (L1P08_11640).
6. Hydroxymethylbilane <=> Uroporphyrinogen III. Hydroxymethylbilane <=> Uroporphyrinogen III + H2O (R03165, EC 4.2.1.75). Catalysed by uroporphyrinogen-III synthase: L1P08_11635, L1P08_13480.
7. Uroporphyrinogen III <=> Coproporphyrinogen III. Uroporphyrinogen III <=> Coproporphyrinogen III + 4 CO2 (R03197, EC 4.1.1.37). Catalysed by uroporphyrinogen decarboxylase: hemE (L1P08_11150).
8. Coproporphyrinogen III <=> Protoporphyrinogen IX. Coproporphyrinogen III + Oxygen <=> Protoporphyrinogen IX + 2 CO2 + 2 H2O (R03220, EC 1.3.3.3). Catalysed by coproporphyrinogen III oxidase: hemF (L1P08_15860).
9. Protoporphyrinogen IX => Protoporphyrin. Protoporphyrinogen IX + 3 Acceptor <=> Protoporphyrin + 3 Reduced acceptor (R12605, EC 1.3.99.-). Catalysed by protoporphyrinogen IX oxidase: L1P08_00360, hemJ (L1P08_11155).
10. Protoporphyrin <=> Heme. Protoporphyrin + Fe2+ <=> Heme + 2 H+ (R00310, EC 4.98.1.1). Catalysed by protoporphyrin/coproporphyrin ferrochelatase: hemH (L1P08_13330).

## Reaction sequence 11 (genes listed for only part of it)
1. D-Glyceraldehyde 3-phosphate + Pyruvate <=> 1-Deoxy-D-xylulose 5-phosphate. Pyruvate + D-Glyceraldehyde 3-phosphate <=> 1-Deoxy-D-xylulose 5-phosphate + CO2 (R05636, EC 2.2.1.7). Catalysed by 1-deoxy-D-xylulose-5-phosphate synthase: dxs (L1P08_13740).
2. 1-Deoxy-D-xylulose 5-phosphate <=> 2-C-Methyl-D-erythritol 4-phosphate. Reaction R05688. No gene is listed for this step.
3. 2-C-Methyl-D-erythritol 4-phosphate <=> 4-(Cytidine 5'-diphospho)-2-C-methyl-D-erythritol. 2-C-Methyl-D-erythritol 4-phosphate + CTP <=> 4-(Cytidine 5'-diphospho)-2-C-methyl-D-erythritol + Diphosphate (R05633, EC 2.7.7.60). Catalysed by 2-C-methyl-D-erythritol 4-phosphate cytidylyltransferase / 2-C-methyl-D-erythritol 2,4-cyclodiphosphate synthase: L1P08_03125.
4. 4-(Cytidine 5'-diphospho)-2-C-methyl-D-erythritol <=> 2-Phospho-4-(cytidine 5'-diphospho)-2-C-methyl-D-erythritol. 4-(Cytidine 5'-diphospho)-2-C-methyl-D-erythritol + ATP <=> 2-Phospho-4-(cytidine 5'-diphospho)-2-C-methyl-D-erythritol + ADP (R05634, EC 2.7.1.148). Catalysed by 4-diphosphocytidyl-2-C-methyl-D-erythritol kinase: L1P08_07500.
5. 2-Phospho-4-(cytidine 5'-diphospho)-2-C-methyl-D-erythritol <=> 2-C-Methyl-D-erythritol 2,4-cyclodiphosphate. 2-Phospho-4-(cytidine 5'-diphospho)-2-C-methyl-D-erythritol <=> 2-C-Methyl-D-erythritol 2,4-cyclodiphosphate + CMP (R05637, EC 4.6.1.12). Catalysed by 2-C-methyl-D-erythritol 4-phosphate cytidylyltransferase / 2-C-methyl-D-erythritol 2,4-cyclodiphosphate synthase: L1P08_03125.
6. 2-C-Methyl-D-erythritol 2,4-cyclodiphosphate <=> 1-Hydroxy-2-methyl-2-butenyl 4-diphosphate. 2-C-Methyl-D-erythritol 2,4-cyclodiphosphate + 2 Reduced ferredoxin <=> 1-Hydroxy-2-methyl-2-butenyl 4-diphosphate + H2O + 2 Oxidized ferredoxin (R08689, EC 1.17.7.1). Catalysed by (E)-4-hydroxy-3-methylbut-2-enyl-diphosphate synthase: ispG (L1P08_12345). Alternatively: 1-Hydroxy-2-methyl-2-butenyl 4-diphosphate + H2O + Oxidized flavodoxin <=> 2-C-Methyl-D-erythritol 2,4-cyclodiphosphate + Reduced flavodoxin (R10859, EC 1.17.7.3). Catalysed by (E)-4-hydroxy-3-methylbut-2-enyl-diphosphate synthase: ispG.
7. 1-Hydroxy-2-methyl-2-butenyl 4-diphosphate <=> Isopentenyl diphosphate. 1-Hydroxy-2-methyl-2-butenyl 4-diphosphate + 2 Reduced ferredoxin + 2 H+ <=> Isopentenyl diphosphate + 2 Oxidized ferredoxin + H2O (R05884, EC 1.17.7.4). Catalysed by 4-hydroxy-3-methylbut-2-en-1-yl diphosphate reductase: ispH (L1P08_07440).
8. Isopentenyl diphosphate <=> Dimethylallyl diphosphate. Reaction R01123. No gene is listed for this step.

## Reaction sequence 12 (genes listed for only part of it)
1. L-Glutamyl-tRNA(Glu) <=> (S)-4-Amino-5-oxopentanoate. Reaction R04109. No gene is listed for this step.
2. (S)-4-Amino-5-oxopentanoate <=> 5-Aminolevulinate. Reaction R02272. No gene is listed for this step.
3. 5-Aminolevulinate <=> Porphobilinogen. Reaction R00036 (hemB), as in step 4 of reaction sequence 10.
4. Porphobilinogen <=> Hydroxymethylbilane. Reaction R00084 (hemC), as in step 5 of reaction sequence 10.
5. Hydroxymethylbilane <=> Uroporphyrinogen III. Reaction R03165 (L1P08_11635, L1P08_13480), as in step 6 of reaction sequence 10.
6. Uroporphyrinogen III <=> Precorrin 2. 2 S-Adenosyl-L-methionine + Uroporphyrinogen III <=> 2 S-Adenosyl-L-homocysteine + Precorrin 2 (R03194, EC 2.1.1.107). Catalysed by uroporphyrin-III C-methyltransferase / precorrin-2 dehydrogenase / sirohydrochlorin ferrochelatase: cysG (L1P08_05520), cysG (L1P08_15600); uroporphyrin-III C-methyltransferase: cobA (L1P08_09275).
7. Precorrin 2 <=> Sirohydrochlorin. Precorrin 2 + NAD+ <=> Sirohydrochlorin + NADH + H+ (R03947, EC 1.3.1.76). Catalysed by uroporphyrin-III C-methyltransferase / precorrin-2 dehydrogenase / sirohydrochlorin ferrochelatase: cysG.
8. Sirohydrochlorin <=> Siroheme. Siroheme + 2 H+ <=> Fe2+ + Sirohydrochlorin (R02864, EC 4.99.1.4). Catalysed by uroporphyrin-III C-methyltransferase / precorrin-2 dehydrogenase / sirohydrochlorin ferrochelatase: cysG.

## Reaction sequence 13 (genes listed for only part of it)
1. Chorismate <=> 4-Hydroxybenzoate. Reaction R01302. No gene is listed for this step.
2. 4-Hydroxybenzoate + all-trans-Polyprenyl diphosphate <=> 4-Hydroxy-3-polyprenylbenzoate. all-trans-Polyprenyl diphosphate + 4-Hydroxybenzoate <=> 4-Hydroxy-3-polyprenylbenzoate + Diphosphate (R05000, EC 2.5.1.39). Catalysed by 4-hydroxybenzoate polyprenyltransferase: ubiA (L1P08_07730).
3. 4-Hydroxy-3-polyprenylbenzoate <=> 2-Polyprenylphenol. Reaction R04985. No gene is listed for this step.
4. 2-Polyprenylphenol <=> 2-Polyprenyl-6-hydroxyphenol. Reaction R08768. No gene is listed for this step.
5. 2-Polyprenyl-6-hydroxyphenol <=> 2-Polyprenyl-6-methoxyphenol. 2-Polyprenyl-6-hydroxyphenol + S-Adenosyl-L-methionine <=> 2-Polyprenyl-6-methoxyphenol + S-Adenosyl-L-homocysteine (R08769, EC 2.1.1.222). Catalysed by 2-polyprenyl-6-hydroxyphenyl methylase / 3-demethylubiquinone-9 3-methyltransferase: ubiG (L1P08_12830).
6. 2-Polyprenyl-6-methoxyphenol <=> 2-Methoxy-6-all-trans-polyprenyl-1,4-benzoquinol. 2-Polyprenyl-6-methoxyphenol + Oxygen <=> 2-Methoxy-6-all-trans-polyprenyl-1,4-benzoquinol + H2O (R12658, EC 1.14.13.-). Catalysed by 2-octaprenyl-6-methoxyphenol hydroxylase: L1P08_03320, L1P08_11255.
7. 2-Methoxy-6-all-trans-polyprenyl-1,4-benzoquinol <=> 5-Methoxy-2-methyl-3-(all-trans-polyprenyl)benzene-1,4-diol. S-Adenosyl-L-methionine + 2-Methoxy-6-all-trans-polyprenyl-1,4-benzoquinol <=> S-Adenosyl-L-homocysteine + 5-Methoxy-2-methyl-3-(all-trans-polyprenyl)benzene-1,4-diol (R09737, EC 2.1.1.201). Catalysed by demethylmenaquinone methyltransferase / 2-methoxy-6-polyprenyl-1,4-benzoquinol methylase: ubiE (L1P08_10695).
8. 5-Methoxy-2-methyl-3-(all-trans-polyprenyl)benzene-1,4-diol <=> 3-Demethylubiquinol. Reaction R12067. No gene is listed for this step.
9. 3-Demethylubiquinol <=> Ubiquinol. S-Adenosyl-L-methionine + 3-Demethylubiquinol <=> S-Adenosyl-L-homocysteine + Ubiquinol (R12657, EC 2.1.1.64). Catalysed by 2-polyprenyl-6-hydroxyphenyl methylase / 3-demethylubiquinone-9 3-methyltransferase: ubiG.

## Reaction sequence 14 (genes listed for only part of it)
1. L-Aspartate <=> 4-Phospho-L-aspartate. Reaction R00480 (L1P08_08655, L1P08_12835), as in step 1 of reaction sequence 9.
2. 4-Phospho-L-aspartate <=> L-Aspartate 4-semialdehyde. Reaction R02291 (L1P08_11760), as in step 2 of reaction sequence 9.
3. L-Aspartate 4-semialdehyde <=> L-Homoserine. L-Homoserine + NAD+ <=> L-Aspartate 4-semialdehyde + NADH + H+ (R01773, EC 1.1.1.3). Catalysed by homoserine dehydrogenase: L1P08_06440. Alternatively: L-Homoserine + NADP+ <=> L-Aspartate 4-semialdehyde + NADPH + H+ (R01775, EC 1.1.1.3). Catalysed by homoserine dehydrogenase: L1P08_06440.
4. L-Homoserine <=> O-Phospho-L-homoserine. Reaction R01771. No gene is listed for this step.
5. O-Phospho-L-homoserine <=> L-Threonine. O-Phospho-L-homoserine + H2O <=> L-Threonine + Orthophosphate (R01466, EC 4.2.3.1). Catalysed by threonine synthase: thrC (L1P08_07655).

## Reaction sequence 15 (genes listed for only part of it)
1. Ammonia <=> L-Glutamine. ATP + L-Glutamate + Ammonia <=> ADP + Orthophosphate + L-Glutamine (R00253, EC 6.3.1.2). Catalysed by glutamine synthetase: glnA (L1P08_02690), L1P08_06780, L1P08_06785.
2. L-Glutamine <=> Carbamoyl phosphate. 2 ATP + L-Glutamine + HCO3- + H2O <=> 2 ADP + Orthophosphate + L-Glutamate + Carbamoyl phosphate (R00575, EC 6.3.5.5). Catalysed by carbamoyl-phosphate synthase large subunit: carB (L1P08_00405); carbamoyl-phosphate synthase small subunit: carA (L1P08_00485).
3. Carbamoyl phosphate <=> L-Citrulline. Carbamoyl phosphate + L-Ornithine <=> Orthophosphate + L-Citrulline (R01398, EC 2.1.3.3). Catalysed by ornithine carbamoyltransferase: argF (L1P08_08460).
4. L-Citrulline <=> N-(L-Arginino)succinate. ATP + L-Citrulline + L-Aspartate <=> AMP + Diphosphate + N-(L-Arginino)succinate (R01954, EC 6.3.4.5). Catalysed by argininosuccinate synthase: L1P08_11505.
5. N-(L-Arginino)succinate <=> L-Arginine. N-(L-Arginino)succinate <=> Fumarate + L-Arginine (R01086, EC 4.3.2.1). Catalysed by argininosuccinate lyase: argH (L1P08_12455).
6. L-Arginine <=> CO2 + Ammonia. Reaction R13308. No gene is listed for this step.

## Reaction sequence 16 (genes listed for only part of it)
1. D-Glucose 1-phosphate <=> ADP-glucose. ATP + D-Glucose 1-phosphate <=> Diphosphate + ADP-glucose (R00948, EC 2.7.7.27). Catalysed by glucose-1-phosphate adenylyltransferase: glgC (L1P08_00710).
2. ADP-glucose <=> Amylose. ADP-glucose + Amylose <=> ADP + Amylose (R02421, EC 2.4.1.21). Catalysed by starch synthase: glgA (L1P08_00715).
3. Amylose <=> Starch (R02110, EC 2.4.1.18). Catalysed by 1,4-alpha-glucan branching enzyme: glgB (L1P08_00705).
4. Starch <=> Maltodextrin. Reaction R11261. No gene is listed for this step.
5. Maltodextrin <=> 1-alpha-D-[(1->4)-alpha-D-Glucosyl](n-1)-alpha-D-glucopyranoside. Reaction R01824. No gene is listed for this step.
6. 1-alpha-D-[(1->4)-alpha-D-Glucosyl](n-1)-alpha-D-glucopyranoside <=> alpha,alpha-Trehalose. Reaction R11256. No gene is listed for this step.

## Reaction sequence 17 (genes listed for only part of it)
1. Chorismate <=> Prephenate. Reaction R01715. No gene is listed for this step.
2. Prephenate <=> Phenylpyruvate. Prephenate <=> Phenylpyruvate + H2O + CO2 (R01373, EC 4.2.1.51). Catalysed by prephenate dehydratase: L1P08_09050.
3. Phenylpyruvate <=> L-Phenylalanine. L-Phenylalanine + 2-Oxoglutarate <=> Phenylpyruvate + L-Glutamate (R00694, EC 2.6.1.1, 2.6.1.57, 2.6.1.9). Catalysed by aspartate aminotransferase: L1P08_00365; histidinol-phosphate aminotransferase: hisC; aromatic-amino-acid transaminase: L1P08_07965.

## Reaction sequence 18 (genes listed for only part of it)
1. Dimethylallyl diphosphate + Isopentenyl diphosphate <=> Geranyl diphosphate. Dimethylallyl diphosphate + Isopentenyl diphosphate <=> Diphosphate + Geranyl diphosphate (R01658, EC 2.5.1.1). Catalysed by farnesyl diphosphate synthase: L1P08_12360.
2. Geranyl diphosphate + Isopentenyl diphosphate <=> trans,trans-Farnesyl diphosphate. Geranyl diphosphate + Isopentenyl diphosphate <=> Diphosphate + trans,trans-Farnesyl diphosphate (R02003, EC 2.5.1.10). Catalysed by farnesyl diphosphate synthase: L1P08_12360.
3. trans,trans-Farnesyl diphosphate + Isopentenyl diphosphate <=> Geranylgeranyl diphosphate. Reaction R02061. No gene is listed for this step.

## Reaction sequence 19 (genes listed for only part of it)
1. Chorismate <=> Prephenate. Reaction R01715. No gene is listed for this step.
2. Prephenate <=> L-Arogenate. Oxaloacetate + L-Arogenate <=> L-Aspartate + Prephenate (R01731, EC 2.6.1.57). Catalysed by aromatic-amino-acid transaminase: L1P08_07965.
3. L-Arogenate <=> L-Tyrosine. L-Arogenate + NAD+ <=> L-Tyrosine + CO2 + NADH + H+ (R00732, EC 1.3.1.43). Catalysed by cyclohexadieny/prephenate dehydrogenase: L1P08_12395.

## Further reactions
* Geranylgeranyl diphosphate <=> Prephytoene diphosphate. 2 Geranylgeranyl diphosphate <=> Diphosphate + Prephytoene diphosphate (R02065, EC 2.5.1.32). Catalysed by 15-cis-phytoene synthase: L1P08_03465.
* Prephytoene diphosphate <=> 15-cis-Phytoene. Prephytoene diphosphate <=> Diphosphate + 15-cis-Phytoene (R04218, EC 2.5.1.32). Catalysed by 15-cis-phytoene synthase: L1P08_03465.
* Acetyl-CoA <=> Acetoacetyl-CoA. 2 Acetyl-CoA <=> CoA + Acetoacetyl-CoA (R00238, EC 2.3.1.9). Catalysed by acetyl-CoA C-acetyltransferase: L1P08_10515, L1P08_13115, L1P08_13680, L1P08_14820.
* (5S,6S)-6-Amino-5-hydroxycyclohexa-1,3-diene-1-carboxylate <=> (1R,6S)-6-Amino-5-oxocyclohex-2-ene-1-carboxylate (R09707, EC 5.3.3.17). Catalysed by trans-2,3-dihydro-3-hydroxyanthranilate isomerase: L1P08_05815.
* 2-Phosphoglycolate <=> Glycolate. 2-Phosphoglycolate + H2O <=> Glycolate + Orthophosphate (R01334, EC 3.1.3.18). Catalysed by phosphoglycolate phosphatase: L1P08_04530.
* Hydrogen peroxide <=> Oxygen. 2 Hydrogen peroxide <=> Oxygen + 2 H2O (R00009, EC 1.11.1.6). Catalysed by catalase: L1P08_00935.
* Glycine <=> L-Serine. 5,10-Methylenetetrahydrofolate + Glycine + H2O <=> Tetrahydrofolate + L-Serine (R00945, EC 2.1.2.1). Catalysed by glycine hydroxymethyltransferase: L1P08_06610.
* Hydroxypyruvate <=> D-Glycerate. D-Glycerate + NAD+ <=> Hydroxypyruvate + NADH + H+ (R01388, EC 1.1.1.26, 1.1.1.29, 1.1.1.81). Catalysed by glyoxylate reductase: L1P08_11120; glycerate dehydrogenase: L1P08_03665; glyoxylate/hydroxypyruvate reductase: L1P08_09060.
* Hydroxypyruvate <=> D-Glycerate. D-Glycerate + NADP+ <=> Hydroxypyruvate + NADPH + H+ (R01392, EC 1.1.1.79, 1.1.1.81). Catalysed by glyoxylate/hydroxypyruvate reductase: L1P08_09060.
* Glycine <=> Ammonia. Glycine + Tetrahydrofolate + NAD+ <=> 5,10-Methylenetetrahydrofolate + Ammonia + CO2 + NADH + H+ (R01221, EC 1.4.1.27). Catalysed by glycine cleavage system P protein (glycine dehydrogenase) subunit 1: gcvPA (L1P08_07605); glycine cleavage system P protein (glycine dehydrogenase) subunit 2: gcvPB (L1P08_07600); dihydrolipoyl dehydrogenase: lpdA (L1P08_03095), lpdA (L1P08_11865); glycine cleavage system T protein (aminomethyltransferase): gcvT (L1P08_07615); glycine cleavage system H protein: gcvH (L1P08_07610).
* Demethylmenaquinol <=> Menaquinol. Demethylmenaquinol + S-Adenosyl-L-methionine <=> Menaquinol + S-Adenosyl-L-homocysteine (R09736, EC 2.1.1.163). Catalysed by demethylmenaquinone methyltransferase / 2-methoxy-6-polyprenyl-1,4-benzoquinol methylase: ubiE.
* D-Mannose 6-phosphate <=> D-Mannose 1-phosphate (R01818, EC 5.4.2.8). Catalysed by phosphomannomutase: L1P08_12080.
* D-Mannose 1-phosphate <=> GDP-mannose. GTP + D-Mannose 1-phosphate <=> Diphosphate + GDP-mannose (R00885, EC 2.7.7.13). Catalysed by mannose-1-phosphate guanylyltransferase: L1P08_12085.
* L-Galactose <=> L-Galactono-1,4-lactone. L-Galactose + NAD+ <=> L-Galactono-1,4-lactone + NADH + H+ (R07675, EC 1.1.1.122). Catalysed by D-threo-aldose 1-dehydrogenase: L1P08_05290, L1P08_15185.
* Glycine <=> 5-Aminolevulinate. Succinyl-CoA + Glycine <=> 5-Aminolevulinate + CoA + CO2 (R00830, EC 2.3.1.37). Catalysed by 5-aminolevulinate synthase: hemA (L1P08_08240).
* Anthraniloyl-CoA <=> 2-Methylquinolin-4-ol. Anthraniloyl-CoA + 2 Malonyl-CoA <=> 2-Methylquinolin-4-ol + 3 CO2 + 3 CoA (R12049, EC 2.3.1.-). Catalysed by acyl carrier protein: L1P08_04055.
* Indoleglycerol phosphate <=> Indole. Indoleglycerol phosphate <=> Indole + D-Glyceraldehyde 3-phosphate (R02340, EC 4.2.1.20). Catalysed by tryptophan synthase alpha chain: trpA; tryptophan synthase beta chain: trpB.
* L-Methionine <=> S-Adenosyl-L-methionine. Orthophosphate + Diphosphate + S-Adenosyl-L-methionine <=> ATP + L-Methionine + H2O (R00177, EC 2.5.1.6). Catalysed by S-adenosylmethionine synthetase: metK (L1P08_11035).
* O-Phospho-L-serine <=> N-[(2S)-2-Amino-2-carboxyethyl]-L-glutamate. O-Phospho-L-serine + L-Glutamate <=> N-[(2S)-2-Amino-2-carboxyethyl]-L-glutamate + Orthophosphate (R11705, EC 2.5.1.140). Catalysed by N-(2-amino-2-carboxyethyl)-L-glutamate synthase: sbnA (L1P08_04450).
* 2-[(L-Alanin-3-ylcarbamoyl)methyl]-2-hydroxybutanedioate <=> 2-[(2-Aminoethylcarbamoyl)methyl]-2-hydroxybutanedioate. 2-[(L-Alanin-3-ylcarbamoyl)methyl]-2-hydroxybutanedioate <=> 2-[(2-Aminoethylcarbamoyl)methyl]-2-hydroxybutanedioate + CO2 (R12309, EC 4.1.1.117). Catalysed by 2-[(L-alanin-3-ylcarbamoyl)methyl]-2-hydroxybutanedioate decarboxylase: L1P08_12095.
* 2-Dehydropantoate <=> (R)-Pantoate. (R)-Pantoate + NADP+ <=> 2-Dehydropantoate + NADPH + H+ (R02472, EC 1.1.1.169). Catalysed by 2-dehydropantoate 2-reductase: L1P08_11045.
* L-Arogenate <=> L-Phenylalanine. L-Arogenate <=> L-Phenylalanine + H2O + CO2 (R00691, EC 4.2.1.51). Catalysed by prephenate dehydratase: L1P08_09050.
* 3-Dehydroshikimate <=> 3,4-Dihydroxybenzoate. 3-Dehydroshikimate <=> 3,4-Dihydroxybenzoate + H2O (R01627, EC 4.2.1.118). Catalysed by 3-dehydroshikimate dehydratase: L1P08_01985.
* L-Glutamate + L-Cysteine => gamma-L-Glutamyl-L-cysteine. ATP + L-Glutamate + L-Cysteine <=> ADP + Orthophosphate + gamma-L-Glutamyl-L-cysteine (R00894, EC 6.3.2.2). Catalysed by glutamate---cysteine ligase: L1P08_07720.
* trans,trans-Farnesyl diphosphate <=> di-trans,poly-cis-Undecaprenyl diphosphate. trans,trans-Farnesyl diphosphate + 8 Isopentenyl diphosphate <=> di-trans,poly-cis-Undecaprenyl diphosphate + 8 Diphosphate (R06447, EC 2.5.1.31). Catalysed by undecaprenyl diphosphate synthase: uppS (L1P08_02915).

Name of this pathway: Biosynthesis of secondary metabolites - Mariluticola halotolerans
KEGG pathway mhar01110
Class: Pathway map
